Glycine, serine and threonine metabolism in Chlamydia trachomatis L2b/8200/07
Subsystem of Path2Models BMID000000142329, a genome-scale metabolic model of Chlamydia trachomatis L2b/8200/07. It holds 10 reactions and 15 genes.
The model assigns no subsystems; reactions are grouped by the KEGG pathway of their KEGG reaction, so a group may be only a fragment of its pathway. Arrows are two-way because the pipeline did not curate directions.

1. 2-Phospho-D-glycerate 2,3-phosphomutase, EC 5.4.2.1, 5.4.2.4
   3-phospho-D-glycerate <=> 2-phospho-D-glycerate  (intracellular)
   Genes: L2B8200_00762 or MetaCyc_GJU4_763_MONOMER

2. ATP:L-aspartate 4-phosphotransferase, EC 2.7.2.4
   ATP + L-aspartate(1-) <=> 4-phosphonato-L-aspartic acid(2-) + ADP  (intracellular)
   Genes: L2B8200_00375 or MetaCyc_GJU4_383_MONOMER or MetaCyc_GJU4_713_MONOMER

3. L-Aspartate-4-semialdehyde:NADP+ oxidoreductase (phosphorylating), EC 1.2.1.11
   H(+) + 4-phosphonato-L-aspartic acid(2-) + NADPH <=> L-aspartate 4-semialdehyde + NADP(+) + phosphate  (intracellular)
   Genes: L2B8200_00376 or MetaCyc_GJU4_384_MONOMER

4. L-homoserine:NADP+ oxidoreductase, EC 1.1.1.3
   H(+) + L-aspartate 4-semialdehyde + NADPH <=> L-homoserine zwitterion + NADP(+)  (intracellular)
   Genes: MetaCyc_GJU4_383_MONOMER

5. dihydrolipoylprotein:NAD+ oxidoreductase, EC 1.8.1.4
   H(+) + NADH(2-) + lipoylprotein <=> dihydrolipoylprotein + NAD(+)  (intracellular)
   Genes: L2B8200_00584

6. S-aminomethyldihydrolipoylprotein:(6S)-tetrahydrofolate aminomethyltransferase (ammonia-forming), EC 2.1.2.10
   NH4(+) + dihydrolipoylprotein + (6R)-5,10-methylenetetrahydrofolate <=> (6S)-5,6,7,8-tetrahydrofolate + S(8)-aminomethyldihydrolipoylprotein  (intracellular)
   Genes: L2B8200_00450

7. 5,10-Methylenetetrahydrofolate:glycine hydroxymethyltransferase, EC 2.1.2.1
   (6R)-5,10-methylenetetrahydrofolate + H2O + glycine <=> L-serine + (6S)-5,6,7,8-tetrahydrofolate  (intracellular)
   Genes: L2B8200_00450 or MetaCyc_GJU4_458_MONOMER

8. CDP-diacylglycerol:L-serine 3-phosphatidyltransferase, EC 2.7.8.8
   H(+) + CMP + 3-sn-phosphatidyl-L-serine <=> a CDP-diacylglycerol + L-serine  (intracellular)
   Genes: L2B8200_00879 or MetaCyc_GJU4_879_MONOMER

9. L-serine hydro-lyase [adding 1-C-(indol-3-yl)glycerol 3-phosphate; L-tryptophan and glyceraldehyde-3-phosphate-forming], EC 4.2.1.20
   H2O + D-glyceraldehyde 3-phosphate + L-tryptophan zwitterion <=> L-serine + (1S,2R)-1-C-(indol-3-yl)glycerol 3-phosphate(2-)  (intracellular)
   Genes: L2B8200_00170 or L2B8200_00171 or MetaCyc_GJU4_176_MONOMER

10. L-Serine:glyoxylate aminotransferase, EC 2.6.1.45
   L-serine + glyoxylate <=> glycine + 3-hydroxypyruvate  (intracellular)
   Genes: L2B8200_00450

Genes: L2B8200_00762, MetaCyc_GJU4_763_MONOMER, L2B8200_00375, MetaCyc_GJU4_383_MONOMER, MetaCyc_GJU4_713_MONOMER, L2B8200_00450, MetaCyc_GJU4_458_MONOMER, L2B8200_00376, MetaCyc_GJU4_384_MONOMER, L2B8200_00584, L2B8200_00879, MetaCyc_GJU4_879_MONOMER, L2B8200_00170, L2B8200_00171, MetaCyc_GJU4_176_MONOMER